AGORA2 Bacillus mycoides AH603: genome-scale metabolic model of Bacillus mycoides AH603 (version 2.01)
AGORA2 reconstructs the metabolism of human-associated microbes: drafts from KBase/ModelSEED refined with the DEMETER pipeline (Heinken et al. 2023, PMID 36658342).

The model has 2002 reactions, 1843 metabolites and 1806 genes. Metabolites by compartment: cytosol 1653, extracellular space 190.

Subsystems (reactions, genes):
- Exchange/demand reaction: 210, 132
- Glycerophospholipid metabolism: 199, 84
- Transport, extracellular: 194, 253
- Fatty acid synthesis: 127, 38
- Cell wall biosynthesis: 78, 65
- Nucleotide interconversion: 76, 80
- Arginine and proline metabolism: 48, 85
- Valine, leucine, and isoleucine metabolism: 46, 55
- Methionine and cysteine metabolism: 40, 74
- Xenobiotics metabolism: 40, 50
- Glycolysis/gluconeogenesis: 36, 66
- Flavonoid, isoflavonoid, and polyphenol metabolism: 34, 24
- Folate metabolism: 29, 41
- Ubiquinone and other terpenoid-quinone biosynthesis: 26, 16
- Glycine, serine, alanine, and threonine metabolism: 26, 40
- Citric acid cycle: 24, 30
- Reactions with no subsystem: 24, 68
- Pyruvate metabolism: 23, 46
- Starch and sucrose metabolism: 23, 19
- Pyrimidine catabolism: 21, 31
- Pyrimidine synthesis: 21, 24
- Pentose phosphate pathway: 21, 31
- Biotin metabolism: 20, 15
- Histidine metabolism: 19, 33
- Peptide metabolism: 19, 10
- Miscellaneous: 19, 51
- Tryptophan metabolism: 19, 44
- Thiamine metabolism: 18, 27
- NAD metabolism: 18, 27
- Terpenoid backbone biosynthesis: 18, 21
- Phenylalanine metabolism: 18, 40
- Purine catabolism: 16, 32
- Glutamate metabolism: 16, 29
- Alanine and aspartate metabolism: 16, 35
- Lysine metabolism: 15, 32
- Propanoate metabolism: 15, 39
- Pentose and glucuronate interconversions: 15, 31
- Fatty acid oxidation: 15, 28
- Fructose and mannose metabolism: 15, 27
- Glyoxylate and dicarboxylate metabolism: 14, 25
- Aminosugar metabolism: 14, 26
- Butanoate metabolism: 13, 21
- Vitamin B2 metabolism: 13, 20
- CoA synthesis: 12, 15
- Vitamin B12 metabolism: 12, 10
- Inositol phosphate metabolism: 11, 10
- Purine synthesis: 11, 13
- Vitamin B6 metabolism: 10, 11
- Urea cycle: 10, 18
- Sulfur metabolism: 10, 26
- Heme synthesis: 10, 16
- Tyrosine metabolism: 9, 46
- Beta-alanine metabolism: 9, 22
- Drug metabolism: 8, 8
- Glutathione metabolism: 8, 13
- Nucleotide sugar metabolism: 8, 13
- Galactose metabolism: 7, 16
- Sphingolipid metabolism: 6, 11
- Nitrogen metabolism: 6, 5
- Ascorbate and aldarate metabolism: 6, 7
- Aminobenzoate degradation: 5, 15
- Plant polysaccharide degradation: 5, 4
- N-glycan degradation: 5, 4
- Tetrahydrobiopterin metabolism: 5, 7
- Cholesterol metabolism: 5, 9
- O-glycan degradation: 5, 3
- Naphthalene degradation: 5, 7
- Unassigned: 5, 7
- Nucleotide salvage pathway: 4, 7
- Phenylpropanoid biosynthesis: 4, 2
- Bile acid metabolism: 4, 33
- Vitamin A metabolism: 4, 11
- Selenoamino acid metabolism: 4, 17
- Isoquinoline alkaloid biosynthesis: 4, 4
- Benzoate degradation: 3, 5
- Zeatin biosynthesis: 3, 3
- Fluorobenzoate degradation: 3, 1
- Methane metabolism: 3, 2
- Biosynthesis of 12-, 14- and 16-membered macrolides: 3, 2
- Steroid metabolism: 3, 4
- Squalene and cholesterol synthesis: 3, 6
- Geraniol degradation: 3, 8
- Lipopolysaccharide biosynthesis: 3, 5
- Fatty acid biosynthesis: 3, 2
- ROS detoxification: 3, 20
- Polycyclic aromatic hydrocarbon degradation: 2, 1
- D-Arginine and D-ornithine metabolism: 2, 2
- Toluene degradation: 2, 3
- Carbon fixation pathways in prokaryotes: 2, 9
- Tropane, piperidine and pyridine alkaloid biosynthesis: 2, 2
- Atrazine degradation: 2, 4
- Oxidative phosphorylation: 2, 6
- tRNA Charging: 2, 3
- Biosynthesis of siderophore group nonribosomal peptides: 2, 15
- Taurine and hypotaurine metabolism: 2, 4
- Histone phosphorylation: 2, 4
- Limonene and pinene degradation: 2, 4
- Bile acid synthesis: 2, 10
- Others: 2, 4
- Caprolactam degradation: 1, 1
- Glycine, serine and threonine metabolism: 1, 1
- Phosphonate and phosphinate metabolism: 1, 1
- Indole alkaloid biosynthesis: 1, 2
- C5-branched dibasic acid metabolism: 1, 1
- Nicotine degradation: 1, 1
- Glycosphingolipid metabolism: 1, 1
- Arachidonic acid metabolism: 1, 1
- Primary amine metabolism: 1, 2
- Cyanoamino acid metabolism: 1, 4
- Aminophosphonate metabolism: 1, 2
- Lipoate metabolism: 1, 1
- Carbon fixation in photosynthetic organisms: 1, 1